One subsystem of Path2Models BMID000000140229, a genome-scale metabolic model of Corynebacterium diphtheriae (strain VA01): 10 reactions and 17 genes.
The model assigns no subsystems; reactions are grouped by the KEGG pathway of their KEGG reaction, so a group may be only a fragment of its pathway. Arrows are two-way because the pipeline did not curate directions.

- H2O + crotonoyl-CoA(4-) <-> (S)-3-hydroxybutanoyl-CoA(4-) in the intracellular. (S)-3-Hydroxybutanoyl-CoA hydro-lyase (EC 4.2.1.-, 4.2.1.116, 4.2.1.17, 4.2.1.55), encoded by CDVA01_0675 or MetaCyc_GHYD_697_MONOMER or MetaCyc_GHYD_787_MONOMER.
- H2O + trans-hex-2-enoyl-CoA <-> (S)-3-hydroxyhexanoyl-CoA in the intracellular. (S)-Hydroxyhexanoyl-CoA hydro-lyase (EC 4.2.1.-, 4.2.1.17, 4.2.1.74), encoded by CDVA01_0675.
- H2O + trans-oct-2-enoyl-CoA <-> (S)-3-hydroxyoctanoyl-CoA in the intracellular. (S)-Hydroxyoctanoyl-CoA hydro-lyase (EC 4.2.1.17, 4.2.1.74), encoded by CDVA01_0675.
- H2O + trans-dec-2-enoyl-CoA <-> (S)-3-hydroxydecanoyl-CoA in the intracellular. (S)-Hydroxydecanoyl-CoA hydro-lyase (EC 4.2.1.17, 4.2.1.74), encoded by CDVA01_0675 or MetaCyc_GHYD_697_MONOMER or MetaCyc_GHYD_787_MONOMER.
- H2O + trans-dodec-2-enoyl-CoA(4-) <-> (S)-3-hydroxylauroyl-CoA in the intracellular. (S)-3-Hydroxydodecanoyl-CoA hydro-lyase (EC 4.2.1.17, 4.2.1.74), encoded by CDVA01_0675.
- H2O + trans-tetradec-2-enoyl-CoA <-> (S)-3-hydroxytetradecanoyl-CoA in the intracellular. (S)-3-Hydroxytetradecanoyl-CoA hydro-lyase (EC 4.2.1.17, 4.2.1.74), encoded by CDVA01_0675.
- H2O + (E)-hexadec-2-enoyl-CoA <-> (S)-3-hydroxypalmitoyl-CoA in the intracellular. (S)-3-Hydroxyhexadecanoyl-CoA hydro-lyase (EC 4.2.1.17, 4.2.1.74), encoded by CDVA01_0675.
- diphosphate(3-) + AMP + palmitoyl-CoA <-> palmitate + CoA + ATP in the intracellular. Palmitate:CoA ligase (AMP-forming) (EC 6.2.1.12, 6.2.1.3), encoded by CDVA01_0279 or CDVA01_0280 or CDVA01_1585 or MetaCyc_GHYD_266_MONOMER or MetaCyc_GHYD_293_MONOMER or MetaCyc_GHYD_294_MONOMER or MetaCyc_GHYD_935_MONOMER or MetaCyc_GHYD_1626_MONOMER or MetaCyc_GHYD_2062_MONOMER.
- H(+) + NADH(2-) + aldehyde <-> NAD(+) + a primary alcohol in the intracellular. primary_alcohol:NAD+ oxidoreductase (EC 1.1.1.1, 1.1.1.71), encoded by CDVA01_1934 or MetaCyc_GHYD_1990_MONOMER or MetaCyc_GHYD_2013_MONOMER.
- H2O + aldehyde + NAD(+) <-> 2 H(+) + NADH(2-) + fatty acid anion in the intracellular. Aldehyde:NAD+ oxidoreductase (EC 1.2.1.3, 1.2.1.5), encoded by MetaCyc_GHYD_1991_MONOMER or MetaCyc_GHYD_2214_MONOMER.

Genes: CDVA01_0675, MetaCyc_GHYD_697_MONOMER, MetaCyc_GHYD_787_MONOMER, CDVA01_1934, MetaCyc_GHYD_1990_MONOMER, MetaCyc_GHYD_2013_MONOMER, CDVA01_0279, CDVA01_0280, CDVA01_1585, MetaCyc_GHYD_266_MONOMER, MetaCyc_GHYD_293_MONOMER, MetaCyc_GHYD_294_MONOMER, MetaCyc_GHYD_935_MONOMER, MetaCyc_GHYD_1626_MONOMER, MetaCyc_GHYD_2062_MONOMER, MetaCyc_GHYD_1991_MONOMER, MetaCyc_GHYD_2214_MONOMER

Subsystem: Fatty acid degradation